# Cardiolipin Biosynthesis CL(18:4(6Z,9Z,12Z,15Z)/18:1(9Z)/18:1(9Z)/16:1(9Z)) (SMP0219688)

Organism: Homo sapiens
Category: Metabolic

## Description
Cardiolipin (CL) is an important component of the inner mitochondrial membrane where it constitutes about 20% of the total lipid composition. It is essential for the optimal function of numerous enzymes that are involved in mitochondrial energy metabolism (Wikipedia). Cardiolipin biosynthesis occurs mainly in the mitochondria, but there also exists an alternative synthesis route for CDP-diacylglycerol that takes place in the endoplasmic reticulum. This second route may supplement this pathway. All membrane-localized enzymes are coloured dark green in the image. First, dihydroxyacetone phosphate (or glycerone phosphate) from glycolysis is used by the cytosolic enzyme glycerol-3-phosphate dehydrogenase [NAD(+)] to synthesize sn-glycerol 3-phosphate. Second, the mitochondrial outer membrane enzyme glycerol-3-phosphate acyltransferase esterifies an acyl-group to the sn-1 position of sn-glycerol 3-phosphate to form 1-acyl-sn-glycerol 3-phosphate (lysophosphatidic acid or LPA). Third, the enzyme 1-acyl-sn-glycerol-3-phosphate acyltransferase converts LPA into phosphatidic acid (PA or 1,2-diacyl-sn-glycerol 3-phosphate) by esterifying an acyl-group to the sn-2 position of the glycerol backbone. PA is then transferred to the inner mitochondrial membrane to continue cardiolipin synthesis. Fourth, magnesium-dependent phosphatidate cytidylyltransferase catalyzes the conversion of PA into CDP-diacylglycerol. Fifth, CDP-diacylglycerol--glycerol-3-phosphate 3-phosphatidyltransferase synthesizes phosphatidylglycerophosphate (PGP). Sixth, phosphatidylglycerophosphatase and protein-tyrosine phosphatase dephosphorylates PGP to form phosphatidylglycerol (PG). Last, cardiolipin synthase catalyzes the synthesis of cardiolipin by transferring a phosphatidyl group from a second CDP-diacylglycerol to PG. It requires a divalent metal cation cofactor.

## Proteins
Glycerol-3-phosphate dehydrogenase [NAD(+)], cytoplasmic (GPD1, P21695); 1-Acyl-sn-glycerol-3-phosphate acyltransferase epsilon (AGPAT5, Q9NUQ2); Phosphatidate cytidylyltransferase 2 (CDS2, O95674); CDP-diacylglycerol--glycerol-3-phosphate 3-phosphatidyltransferase, mitochondrial (PGS1, Q32NB8); Phosphatidylglycerophosphatase and protein-tyrosine phosphatase 1 (PTPMT1, Q8WUK0); Cardiolipin synthase (CRLS1, Q9UJA2); Glycerol-3-phosphate acyltransferase

## Genes in the diagram
GPAM

## Metabolites
CDP-DG(18:1(9Z)/16:1(9Z)); Coenzyme A; Cytidine monophosphate; Cytidine triphosphate; Dihydroxyacetone phosphate; Glycerol 3-phosphate; Hydrogen Ion; LysoPA(18:4(6Z,9Z,12Z,15Z)/0:0); NAD; NADH; Oleoyl-CoA; PA(18:4(6Z,9Z,12Z,15Z)/18:1(9Z)); PG(16:0/16:0); Phosphate; Pyrophosphate; Stearidonoyl-CoA; Water

## Reactions among these elements
1. Dihydroxyacetone phosphate + NADH => Glycerol 3-phosphate + NAD; catalysed by Glycerol-3-phosphate dehydrogenase [NAD(+)], cytoplasmic (GPD1)
2. Stearidonoyl-CoA + Glycerol 3-phosphate => Coenzyme A + LysoPA(18:4(6Z,9Z,12Z,15Z)/0:0); catalysed by Glycerol-3-phosphate acyltransferase (GPAM)

## References
PMID 16678169, PMID 21173190, PMID 22409430, PMID 18238778, PMID 24549054, PMID 7772607, PMID 14702039, PMID 17974005